Organism: Saccharomyces cerevisiae
Category: Metabolic

Summary:
The biosynthesis of cardiolipin (CL) begins in the endoplasmic reticulum. Glycerone phosphate interacts with an NADPH resulting in the release of NADP and glycerol 3-phosphate. Glycerol 3-phosphate reacts with glycerol-3-phosphate O-acyltransferase resulting in the release of 1-acyl-sn-glycerol 3-phosphate (lysophosphatidic acid or LysoPA). The resulting compound reacts with an acyl-CoA via lysophosphatidate acyltransferase, resulting in the release of a phosphatidic acid (PA or 1,2-diacyl-sn-glycerol 3-phosphate). Phosphatidic acid is transported to the mitochondrial outer membrane. Once in, it gets transported into the mitochondrial inner membrane. The phosphatidic acid reacts with cytidine triphosphate through a phosphatidate cytidyltransferase resulting in the release of a CDP-diacylglycerol (CDP-DG). The resulting compound reacts with a glycerol 3-phosphate through a CDP-diacylglycerol-glycerol-3-phosphate 3-phosphatidyltransferase resulting in the release of cytidine monophosphate and phosphatidylglycerophosphate (PGP). PGP reacts with phosphatidylglycerophosphatase GEP4 resulting in the release of phosphatidylglycerol (PG). PG reacts with a CDP-DG through a cardiolipin synthase resulting in the release of CL and cytidine monophosphate. Cardiolipin remodelling begins with the removal of an acyl chain to form 1-monolysocardiolipin (1-MLCL) via the lipase Cld1p. This is followed by the enzyme Taz1p transferring an acyl chain from a phospholipid (e.g. phosphatidylcholine) to reform cardiolipin.

Reactions:
1. Hydrogen Ion + Glycerone phosphate + NADPH => NADP + Glycerol 3-phosphate
2. (2E)-Hexadecenoyl-CoA + Glycerol 3-phosphate => Coenzyme A + 1-palmitoylglycerol 3-phosphate; enzyme: Glycerol-3-phosphate O-acyltransferase (GPT2, SCT1)
3. Palmityl-CoA + 1-palmitoylglycerol 3-phosphate => Coenzyme A + PA(15:1(9Z)/20:1(13Z)); enzyme: oleoyl-CoA: lysophosphatidate acyltransferase (LOA1, ALE1, TGL4, SLC1, TGL5)
4. Transport: PA(15:1(9Z)/20:1(13Z)) [Endoplasmic Reticulum] => PA(15:1(9Z)/20:1(13Z)) [Mitochondrial Outer Membrane]; transporter: ERMES COMPLEX (MMM1, MDM12, MDM10, MDM34)
5. Transport: PA(15:1(9Z)/20:1(13Z)) [Mitochondrial Outer Membrane] => PA(15:1(9Z)/20:1(13Z)) [Inner Membrane]; transporter: Ups1/Mdm35p heterodimer (UPS1, MDM35)
6. Cytidine triphosphate + Hydrogen Ion + PA(15:1(9Z)/20:1(13Z)) => CDP-DG(15:1(9Z)/20:1(13Z)) + Pyrophosphate; enzyme: Phosphatidate cytidylyltransferase (CDS1, TAM41); EC 2.7.7.41
7. CDP-DG(15:1(9Z)/20:1(13Z)) + Glycerol 3-phosphate => Cytidine monophosphate + PGP(15:1(9Z)/20:1(13Z)) + Hydrogen Ion; enzyme: CDP-diacylglycerol--glycerol-3-phosphate 3-phosphatidyltransferase (PGS1); EC 2.7.8.5
8. Water + PGP(15:1(9Z)/20:1(13Z)) => PG(15:1(9Z)/20:1(13Z)) + Phosphate; enzyme: Phosphatidylglycerophosphatase GEP4, mitochondrial (GEP4); EC 3.1.3.27
9. CDP-DG(15:1(11Z)/20:1(13Z)) + PG(15:1(9Z)/20:1(13Z)) => Cytidine monophosphate + Hydrogen Ion + CL(15:1(9Z)/20:1(13Z)/15:1(11Z)/20:1(13Z)); enzyme: Cardiolipin synthase (CMP-forming) (CRD1); EC 2.7.8.41
10. CL(15:1(9Z)/20:1(13Z)/15:1(11Z)/20:1(13Z)) => CL(15:1(9Z)/20:1(13Z)/15:1(11Z)/20:1(13Z)) (the change is not specified)
11. CL(15:1(9Z)/20:1(13Z)/15:1(11Z)/20:1(13Z)) => 1-MLCL(0:0/16:0/16:0/16:0); enzyme: lipase Cldp1 (CENPK1137D_3078)
12. 1-MLCL(0:0/16:0/16:0/16:0) => 2-MLCL(16:0/16:0/16:0/0:0)
13. 2-MLCL(16:0/16:0/16:0/0:0) => 2-MLCL(16:0/16:0/16:0/0:0) (the change is not specified)
14. 2-MLCL(16:0/16:0/16:0/0:0) => CL(15:1(9Z)/20:1(13Z)/15:1(11Z)/20:1(13Z)); enzyme: transacylase Taz1p (CENPK1137D_1833)

Proteins:
Glycerol-3-phosphate O-acyltransferase 2 (GPT2, P36148); Glycerol-3-phosphate O-acyltransferase 1 (SCT1, P32784); acyl-CoA:lyso-phospholipid acyltransferase (ALE1, Q08548); Probable 1-acyl-sn-glycerol-3-phosphate acyltransferase (SLC1, P33333); Lipase 4 (TGL4, P36165); Lysophosphatidic acid:oleoyl-CoA acyltransferase 1 (LOA1, Q06508); Lipase 5 (TGL5, Q12043); CDP-diacylglycerol--glycerol-3-phosphate 3-phosphatidyltransferase (PGS1, P25578); Phosphatidate cytidylyltransferase, mitochondrial (TAM41, P53230); Phosphatidylglycerophosphatase GEP4, mitochondrial (GEP4, P38812); Protein UPS1, mitochondrial (UPS1, Q05776); Mitochondrial distribution and morphology protein 34 (MDM34, P53083); Phosphatidate cytidylyltransferase (CDS1, P38221); Mitochondrial distribution and morphology protein 35 (MDM35, O60200); Maintenance of mitochondrial morphology protein 1 (MMM1, P41800); Mitochondrial distribution and morphology protein 10 (MDM10, P18409); Mitochondrial distribution and morphology protein 12 (MDM12, Q92328); Cardiolipin synthase (CMP-forming) (CRD1, Q07560); lipase Cldp1 (CENPK1137D_3078, N1P9W4); transacylase Taz1p (CENPK1137D_1833, N1NWI7)

Metabolites:
(2E)-Hexadecenoyl-CoA; 1-MLCL(0:0/16:0/16:0/16:0); 1-palmitoylglycerol 3-phosphate; 2-MLCL(16:0/16:0/16:0/0:0); CDP-DG(15:1(11Z)/20:1(13Z)); CDP-DG(15:1(9Z)/20:1(13Z)); CL(15:1(9Z)/20:1(13Z)/15:1(11Z)/20:1(13Z)); Coenzyme A; Cytidine monophosphate; Cytidine triphosphate; Glycerol 3-phosphate; Glycerone phosphate; Hydrogen Ion; NADP; NADPH; PA(15:1(9Z)/20:1(13Z)); PG(15:1(9Z)/20:1(13Z)); PGP(15:1(9Z)/20:1(13Z)); Palmityl-CoA; Phosphate; Pyrophosphate; Water

Pathway: Cardiolipin Biosynthesis CL(15:1(9Z)/20:1(13Z)/15:1(11Z)/20:1(13Z)) (SMP0011538, PW012396)